sucrose degradation IV (sucrose phosphorylase) in an organism or community that the file does not name
Subsystem of output_orthofinder_from_IAI1 (PaulineGHG/aucomana), a genome-scale metabolic model of an organism or community that the file does not name. It holds 3 reactions and 3 genes.

reaction | equation | compartment | EC | gene rule | PMID
manno(fructo)kinase | β-D-fructofuranose + ATP -> H+ + β-D-fructofuranose 6-phosphate + ADP | cytosol | - | EcHS_A0462 | -
glucosephosphate isomerase | D-glucopyranose 6-phosphate <-> β-D-fructofuranose 6-phosphate | cytosol | - | EcHS_A4264 | -
phosphoglucomutase | α-D-glucopyranose 1-phosphate <-> D-glucopyranose 6-phosphate | cytosol | - | EcHS_A0735 | -